Riboflavin metabolism in Bacillus megaterium (strain DSM 319)
Subsystem of Path2Models BMID000000141574, a genome-scale metabolic model of Bacillus megaterium (strain DSM 319). It holds 15 reactions and 28 genes.
The model assigns no subsystems; reactions are grouped by the KEGG pathway of their KEGG reaction, so a group may be only a fragment of its pathway. Arrows are two-way because the pipeline did not curate directions.

1. FADH2:NADP+ oxidoreductase, EC 1.5.1.30, 1.5.1.45
   2 H(+) + NADPH + FAD <-> H(+) + FADH2 + NADP(+)  (intracellular)
   Genes: BMD_3579

2. 5-amino-6-(5-phosphoribitylamino)uracil:NADP+ 1'-oxidoreductase, EC 1.1.1.193
   H(+) + 5-amino-6-(5-phospho-D-ribosylamino)uracil + NADPH <-> 5-amino-6-(5-phospho-D-ribitylamino)uracil + NADP(+)  (intracellular)
   Genes: BMD_1919 or MetaCyc_GIVX_1919_MONOMER

3. R07280, EC 3.1.3.-
   5-amino-6-(D-ribitylamino)uracil + phosphate <-> 5-amino-6-(5-phospho-D-ribitylamino)uracil + H2O  (intracellular)

4. FMNH2:NADP+ oxidoreductase, EC 1.5.1.-, 1.5.1.29, 1.5.1.38, 1.5.1.39
   2 H(+) + flavin mononucleotide + NADPH <-> FMNH2 + NADP(+)  (intracellular)
   Genes: BMD_4700 or MetaCyc_GIVX_918_MONOMER or MetaCyc_GIVX_2488_MONOMER or MetaCyc_GIVX_2995_MONOMER or MetaCyc_GIVX_3058_MONOMER or MetaCyc_GIVX_3579_MONOMER or MetaCyc_GIVX_3652_MONOMER or MetaCyc_GIVX_4700_MONOMER or MetaCyc_GIVX_5078_MONOMER

5. R09083, EC 1.14.99.40
   5,6-dimethylbenzimidazole + H2O + D-erythrose 4-phosphate(2-) <-> FMNH2 + dioxygen  (intracellular)
   Genes: BMD_0969

6. FMNH2:NAD+ oxidoreductase, EC 1.5.1.-, 1.5.1.29, 1.5.1.39, 1.5.1.41, 1.5.1.42
   2 H(+) + NADH(2-) + flavin mononucleotide <-> FMNH2 + NAD(+)  (intracellular)
   Genes: BMD_4700 or MetaCyc_GIVX_928_MONOMER

7. Hydroquinone:oxygen oxidoreductase, EC 1.14.18.1
   2 H2O + 2 1,4-benzoquinone <-> 2 hydroquinone + dioxygen  (intracellular)
   Genes: BMD_3389

8. ATP:FMN adenylyltransferase, EC 2.7.7.2
   H(+) + ATP + flavin mononucleotide <-> diphosphate(3-) + FAD  (intracellular)
   Genes: BMD_4134 or MetaCyc_GIVX_4134_MONOMER

9. GTP 7,8-8,9-dihydrolase (diphosphate-forming), EC 3.5.4.25
   3 H2O + GTP <-> 2 H(+) + diphosphate(3-) + formate + 2,5-diamino-4-hydroxy-6-(5-phosphonatoribosylamino)pyrimidine(3-)  (intracellular)
   Genes: BMD_1278 or BMD_1918 or MetaCyc_GIVX_1278_MONOMER or MetaCyc_GIVX_1918_MONOMER

10. 2,5-Diamino-6-hydroxy-4-(5-phosphoribosylamino)-pyrimidine 2-aminohydrolase, EC 3.5.4.26
   H(+) + H2O + 2,5-diamino-4-hydroxy-6-(5-phosphonatoribosylamino)pyrimidine(3-) <-> NH4(+) + 5-amino-6-(5-phospho-D-ribosylamino)uracil  (intracellular)
   Genes: BMD_1919 or MetaCyc_GIVX_1919_MONOMER

11. D-ribulose 5-phosphate formate-lyase (L-3,4-dihydroxybutan-2-one 4-phosphate-forming), EC 4.1.99.12
   H(+) + 1-deoxy-L-glycero-tetrulose 4-phosphate + formate <-> D-ribulose 5-phosphate(2-)  (intracellular)
   Genes: BMD_1278 or MetaCyc_GIVX_1278_MONOMER

12. ATP:riboflavin 5'-phosphotransferase, EC 2.7.1.26
   H(+) + flavin mononucleotide + ADP <-> riboflavin + ATP  (intracellular)
   Genes: BMD_4134 or MetaCyc_GIVX_2025_MONOMER or MetaCyc_GIVX_3580_MONOMER or MetaCyc_GIVX_4134_MONOMER

13. 6,7-Dimethyl-8-(1-D-ribityl)lumazine:6,7-dimethyl-8-(1-D-ribityl)lumazine 2,3-butanediyltransferase, EC 2.5.1.9
   H(+) + riboflavin + 5-amino-6-(D-ribitylamino)uracil <-> H(+) + 2 6,7-dimethyl-8-(1-D-ribityl)lumazine  (intracellular)
   Genes: BMD_1277 or MetaCyc_GIVX_3248_MONOMER or MetaCyc_GIVX_1277_MONOMER

14. 5-amino-6-(D-ribitylamino)uracil butanedionetransferase, EC 2.5.1.78, 2.5.1.9
   H(+) + 6,7-dimethyl-8-(1-D-ribityl)lumazine + 2 H2O + phosphate <-> H(+) + 1-deoxy-L-glycero-tetrulose 4-phosphate + 5-amino-6-(D-ribitylamino)uracil  (intracellular)
   Genes: BMD_1279 or MetaCyc_GIVX_1279_MONOMER

15. CTP:riboflavin 5'-phosphotransferase, EC 2.7.1.161
   H(+) + CDP + flavin mononucleotide <-> riboflavin + CTP(3-)  (intracellular)
   Genes: BMD_4134